superpathway of nicotine biosynthesis in an organism or community that the file does not name
Subsystem of output_orthofinder_from_IAI1 (PaulineGHG/aucomana), a genome-scale metabolic model of an organism or community that the file does not name. It holds 3 reactions and 3 genes.

- L-aspartate + dioxygen => H+ + 2-iminosuccinate + hydrogen peroxide in the cytosol. quinolinate synthase, L-aspartate oxidase (B protein) subunit, encoded by UTI89_C2896.
- 2-iminosuccinate + glycerone phosphate => quinolinate + 2 H2O + phosphate in the cytosol. quinolinate synthase, subunit A, encoded by UTI89_C0747.
- 5-phospho-α-D-ribose 1-diphosphate + quinolinate + 2 H+ => CO2 + β-nicotinate D-ribonucleotide + diphosphate in the cytosol. quinolinate phosphoribosyltransferase, encoded by UTI89_C0117.

Genes: UTI89_C2896, UTI89_C0747, UTI89_C0117